A KEGG organism pathway
Organism: Marinobacter sp. CA1 (Prokaryotes > Bacteria > other Gammaproteobacteria > Marinobacter)
The steps and any description are KEGG's general ones. This genome's genes are matched to them by orthology.
Only part of this genome's gene assignments is listed here.

## Genes
rpoA (J2887_17900): DNA-directed RNA polymerase subunit alpha [K03040; EC 2.7.7.6]
rpoB (J2887_18060): DNA-directed RNA polymerase subunit beta [K03043; EC 2.7.7.6]
rpoC (J2887_18055): DNA-directed RNA polymerase subunit beta' [K03046; EC 2.7.7.6]
rpoZ (J2887_18435): DNA-directed RNA polymerase subunit omega [K03060; EC 2.7.7.6]

The pathway described above: RNA polymerase - Marinobacter sp. CA1
KEGG pathway maca03020
Class: Genetic Information Processing > Transcription
